Organism: Homo sapiens
Category: Metabolic

## Description
A triglyceride (TG, triacylglycerol, TAG, or triacylglyceride) is an ester derived from glycerol and three fatty acids. Triglycerides are the main constituents of body fat in humans and other animals, as well as vegetable fat. They are also present in the blood to enable the bidirectional transference of adipose fat and blood glucose from the liver, and are a major component of human skin oils. (Wikipedia) De novo biosynthesis of triglycerides is also known as the phosphatidic acid pathway, and it is mainly associated with the liver and adipose tissue. All membrane-localized enzymes are coloured dark green in the image. First, dihydroxyacetone phosphate (or glycerone phosphate) from glycolysis is used by the cytosolic enzyme glycerol-3-phosphate dehydrogenase [NAD(+)] to synthesize sn-glycerol 3-phosphate. Second, the mitochondrial outer membrane enzyme glycerol-3-phosphate acyltransferase esterifies an acyl-group to the sn-1 position of sn-glycerol 3-phosphate to form 1-acyl-sn-glycerol 3-phosphate (lysophosphatidic acid or LPA). The next three steps are localized to the endoplasmic reticulum membrane. The enzyme 1-acyl-sn-glycerol-3-phosphate acyltransferase converts LPA into phosphatidic acid (1,2-diacyl-sn-glycerol 3-phosphate) by esterifying an acyl-group to the sn-2 position of the glycerol backbone. Next, magnesium-dependent phosphatidate phosphatase catalyzes the conversion of phosphatidic acid into diacylglycerol. Last, the enzyme diacylglycerol O-acyltransferase synthesizes triacylglycerol from diacylglycerol and a fatty acyl-CoA.

## Proteins
Glycerol-3-phosphate acyltransferase 1, mitochondrial (GPAM, Q9HCL2); Glycerol-3-phosphate dehydrogenase [NAD(+)], cytoplasmic (GPD1, P21695); 1-acyl-sn-glycerol-3-phosphate acyltransferase alpha (AGPAT1, Q99943); Diacylglycerol O-acyltransferase 1 (DGAT1, O75907); Phosphatidate phosphatase LPIN1 (LPIN1, Q14693)

## Metabolites
Clupanodonoyl-CoA; Coenzyme A; DG(18:3(9Z,12Z,15Z)/20:3(8Z,11Z,14Z)/0:0); Dihomo-gamma-Linolenoyl-CoA; Dihydroxyacetone phosphate; Glycerol 3-phosphate; Hydrogen Ion; LPA(18:3(9Z,12Z,15Z)/0:0); NAD; NADH; PA(18:3(9Z,12Z,15Z)/20:3(8Z,11Z,14Z)); Phosphate; TG(18:3(9Z,12Z,15Z)/20:3(8Z,11Z,14Z)/22:5(7Z,10Z,13Z,16Z,19Z)); Water; alpha-Linolenoyl-CoA

## Reactions
1. NADH + Dihydroxyacetone phosphate + Hydrogen Ion => NAD + Glycerol 3-phosphate; catalysed by Glycerol-3-phosphate dehydrogenase [NAD(+)], cytoplasmic (GPD1)
2. alpha-Linolenoyl-CoA + Glycerol 3-phosphate => Coenzyme A + LPA(18:3(9Z,12Z,15Z)/0:0); catalysed by Glycerol-3-phosphate acyltransferase 1, mitochondrial (GPAM)
3. Dihomo-gamma-Linolenoyl-CoA + LPA(18:3(9Z,12Z,15Z)/0:0) => Coenzyme A + PA(18:3(9Z,12Z,15Z)/20:3(8Z,11Z,14Z)); catalysed by 1-acyl-sn-glycerol-3-phosphate acyltransferase alpha (AGPAT1)
4. Water + PA(18:3(9Z,12Z,15Z)/20:3(8Z,11Z,14Z)) => DG(18:3(9Z,12Z,15Z)/20:3(8Z,11Z,14Z)/0:0) + Phosphate; catalysed by Phosphatidate phosphatase LPIN1 (LPIN1)
5. Clupanodonoyl-CoA + DG(18:3(9Z,12Z,15Z)/20:3(8Z,11Z,14Z)/0:0) => Coenzyme A + TG(18:3(9Z,12Z,15Z)/20:3(8Z,11Z,14Z)/22:5(7Z,10Z,13Z,16Z,19Z)); catalysed by Diacylglycerol O-acyltransferase 1 (DGAT1)

## Linked pathways
Glycolysis via Dihydroxyacetone phosphate

## References
PMID 18238778, PMID 21873652, PMID 16214399, PMID 8944226, PMID 24549054, PMID 7772607, PMID 14702039, PMID 17974005

Pathway: De Novo Triacylglycerol Biosynthesis TG(18:3(9Z,12Z,15Z)/20:3(8Z,11Z,14Z)/22:5(7Z,10Z,13Z,16Z,19Z)) (SMP0033389, PW034291)